One carbon pool by folate in an organism or community that the file does not name
Subsystem of Pseudomonas_SEED_model (gregmedlock/psy_recon), a genome-scale metabolic model of an organism or community that the file does not name. It holds 10 reactions.
The model file names no subsystems; reactions are grouped by the subsystem or pathway that their identifiers have in BiGG, VMH, KEGG or MetaCyc, so a group may be only a fragment of its pathway.

1. 5-methyltetrahydrofolate:NADP+ oxidoreductase (rxn00910_c0), EC 1.5.1.20
   NADP + 5-Methyltetrahydrofolate <-> NADPH + H+ + 5-10-Methylenetetrahydrofolate  (cytosol_0)

2. 5,10-methylenetetrahydrofolate:NADP+ oxidoreductase (rxn00907_c0), EC 1.5.1.5
   NADP + 5-10-Methylenetetrahydrofolate <-> NADPH + 5-10-Methenyltetrahydrofolate  (cytosol_0)

3. 5,10-Methenyltetrahydrofolate 5-hydrolase(decyclizing) (rxn01211_c0), EC 3.5.4.9
   H2O + 5-10-Methenyltetrahydrofolate <-> H+ + 10-Formyltetrahydrofolate  (cytosol_0)

4. rxn03005 (rxn03005_c0), EC 2.1.2.2
   2 H+ + Tetrahydrofolate + N-Formyl-GAR <-> H2O + 5-10-Methenyltetrahydrofolate + GAR  (cytosol_0)

5. S Aminomethyldihydrolipoylprotein 6S tetrahydrofolate aminomethyltransferase ammonia forming (rxn01652_c0), EC 2.1.2.10
   H2O + 5-10-Methenyltetrahydrofolate <-> H+ + 5-Formyltetrahydrofolate  (cytosol_0)

6. 5-Formyltetrahydrofolate:L-glutamate N-formiminotransferase (rxn02283_c0), EC 2.1.2.5
   L-Glutamate + 5-Formyltetrahydrofolate <-> H+ + Tetrahydrofolate + N-Formyl-L-glutamate  (cytosol_0)

7. 5,6,7,8-Tetrahydrofolate:NADP+ oxidoreductase (rxn00686_c0), EC 1.5.1.3
   NADP + Tetrahydrofolate <-> NADPH + H+ + Dihydrofolate  (cytosol_0)

8. Dihydrofolate:NADP+ oxidoreductase (rxn01602_c0), EC 1.5.1.3
   NADP + Dihydrofolate <-> NADPH + H+ + Folate  (cytosol_0)

9. 5-Formyltetrahydrofolate cyclo-ligase (ADP-forming) (rxn01653_c0), EC 6.3.3.2
   ATP + 5-Formyltetrahydrofolate -> ADP + Phosphate + 5-10-Methenyltetrahydrofolate  (cytosol_0)

10. 5-methyltetrahydrofolate:NAD+ oxidoreductase (rxn04954_c0), EC 1.5.1.20
   NAD + 5-Methyltetrahydrofolate <-> NADH + H+ + 5-10-Methylenetetrahydrofolate  (cytosol_0)